Cardiolipin Biosynthesis CL(a-13:0/18:2(9Z,11Z)/a-15:0/i-18:0)[rac] (PW567415)

Organism: Bos taurus
Category: Metabolic
Propagated by homology from PW357593

Reactions among these elements:
1. Dihydroxyacetone phosphate + NADH => Glycerol 3-phosphate + NAD; catalyst: Glycerol-3-phosphate dehydrogenase [NAD(+)], cytoplasmic (GPD1)
2. Anteisotridecanoyl-CoA + Glycerol 3-phosphate => Coenzyme A + LysoPA(a-13:0/0:0); catalyst: Glycerol-3-phosphate acyltransferase
3. LysoPA(a-13:0/0:0) + (9Z,11Z)-Octadecadienoyl-CoA => PA(a-13:0/18:2(9Z,11Z)) + Coenzyme A; catalyst: 1-Acyl-sn-glycerol-3-phosphate acyltransferase epsilon
4. Cytidine triphosphate + PA(a-13:0/18:2(9Z,11Z)) => Pyrophosphate + CDP-DG(a-13:0/18:2(9Z,11Z)); catalyst: Phosphatidate cytidylyltransferase 2
5. CDP-DG(a-13:0/18:2(9Z,11Z)) + Glycerol 3-phosphate => PGP(a-13:0/18:2(9Z,11Z)) + Cytidine monophosphate; catalyst: CDP-diacylglycerol--glycerol-3-phosphate 3-phosphatidyltransferase, mitochondrial

Proteins:
Glycerol-3-phosphate dehydrogenase [NAD(+)], cytoplasmic (GPD1, Q5EA88); Glycerol-3-phosphate dehydrogenase [NAD(+)], cytoplasmic (GPD1, Q2HJE6); Phosphatidate cytidylyltransferase 2 (CDS2, A0JNC1); CDP-diacylglycerol--glycerol-3-phosphate 3-phosphatidyltransferase, mitochondrial (PGS1, Q2KJ28); Glycerol-3-phosphate acyltransferase; 1-Acyl-sn-glycerol-3-phosphate acyltransferase epsilon; Phosphatidylglycerophosphatase and protein-tyrosine phosphatase 1; Cardiolipin synthase

Genes in the diagram:
GPAM, AGPAT4, PTPMT1, CRLS1

Metabolites:
(9Z,11Z)-Octadecadienoyl-CoA; Anteisotridecanoyl-CoA; CDP-DG(a-13:0/18:2(9Z,11Z)); CDP-DG(a-15:0/i-18:0); Coenzyme A; Cytidine monophosphate; Cytidine triphosphate; Dihydroxyacetone phosphate; Glycerol 3-phosphate; Hydrogen Ion; LysoPA(a-13:0/0:0); NAD; NADH; PA(a-13:0/18:2(9Z,11Z)); PG(16:0/16:0); PGP(a-13:0/18:2(9Z,11Z)); Phosphate; Pyrophosphate; Water

Description:
Cardiolipin (CL) is an important component of the inner mitochondrial membrane where it constitutes about 20% of the total lipid composition. It is essential for the optimal function of numerous enzymes that are involved in mitochondrial energy metabolism (Wikipedia). Cardiolipin biosynthesis occurs mainly in the mitochondria, but there also exists an alternative synthesis route for CDP-diacylglycerol that takes place in the endoplasmic reticulum. This second route may supplement this pathway. All membrane-localized enzymes are coloured dark green in the image. First, dihydroxyacetone phosphate (or glycerone phosphate) from glycolysis is used by the cytosolic enzyme glycerol-3-phosphate dehydrogenase [NAD(+)] to synthesize sn-glycerol 3-phosphate. Second, the mitochondrial outer membrane enzyme glycerol-3-phosphate acyltransferase esterifies an acyl-group to the sn-1 position of sn-glycerol 3-phosphate to form 1-acyl-sn-glycerol 3-phosphate (lysophosphatidic acid or LPA). Third, the enzyme 1-acyl-sn-glycerol-3-phosphate acyltransferase converts LPA into phosphatidic acid (PA or 1,2-diacyl-sn-glycerol 3-phosphate) by esterifying an acyl-group to the sn-2 position of the glycerol backbone. PA is then transferred to the inner mitochondrial membrane to continue cardiolipin synthesis. Fourth, magnesium-dependent phosphatidate cytidylyltransferase catalyzes the conversion of PA into CDP-diacylglycerol. Fifth, CDP-diacylglycerol--glycerol-3-phosphate 3-phosphatidyltransferase synthesizes phosphatidylglycerophosphate (PGP). Sixth, phosphatidylglycerophosphatase and protein-tyrosine phosphatase dephosphorylates PGP to form phosphatidylglycerol (PG). Last, cardiolipin synthase catalyzes the synthesis of cardiolipin by transferring a phosphatidyl group from a second CDP-diacylglycerol to PG. It requires a divalent metal cation cofactor.